KBase model GCF_000008305.1: Exchange and demand reactions
Organism: Mesoplasma florum L1
61 reactions.

Boundary reactions, extracellular space, leaves the system: CO2; Gly-Gln; L-Arginine; Gly-Tyr; Gly-Phe; Riboflavin; Ornithine; ala-L-asp-L; Thyminose; Gly-Leu; Gly-Cys; ala-L-glu-L; Salicin; Sorbitol; Dulcose; D-Mannose; Hg2+; gly-glu-L; D-Mannitol; Sucrose; met-L-ala-L; Maltose; HYXN; Ala-His; Uracil; Ursin; Gly-Met; Cys-Gly; Spermidine; ala-L-Thr-L; D-Ribose; Ala-Gln; Cd2+; gly-pro-L; L-alanylglycine; Ala-Leu; gly-asn-L; GLUM; gly-asp-L; Putrescine; Pb; N-Acetyl-D-glucosamine; TRHL; D-Fructose.

Boundary reactions, extracellular space, both ways: Co2+; Mg; Zn2+; Cl-; Mn2+; fe3; D-Glucose; NH3; Phosphate; Ca2+; K+; O2; H+; H2O; Cu2+; Sulfate.

Boundary reactions, cytosol, leaves the system: Biomass.